iPfal19 (maureencarey/paradigm): N-Glycan biosynthesis
Organism: Plasmodium falciparum 3D7
6 reactions and 6 genes.
The model file names no subsystems; reactions are grouped by the subsystem or pathway that their identifiers have in BiGG, VMH, KEGG or MetaCyc, so a group may be only a fragment of its pathway.

1. dolichyl-diphosphooligosaccharide-protein glycotransferase (DOLASNT)
   rotein-linke + 0.1 alpha-D-Glucosyl)3-(alpha-D-mannosyl)8-beta-D-mannosyl-diacetylchitobiosyldiphosphodolichol → 0.1 Dolichol diphosphate + alpha-D-Glucosyl)3-(alpha-D-mannosyl)8-beta-D-mannosyl-diacetylchitobiosyl-L-asparagine + H  (cytosol)
   Genes: STT3 or WBP1

2. Dolichyl-diphosphate phosphohydrolase (DOLDPP), EC 3.6.1.43
   0.1 Dolichol diphosphate + H2O → 0.1 Dolichol_phosphate + H + Phosphate  (cytosol)
   Genes: PAP2

3. UDP-GlcNAc:dolichyl-phosphate N-acetylglucosaminephosphotransferase (GLCNACPT), EC 2.7.8.15
   0.1 Dolichol_phosphate + UDP N acetyl D glucosamine → 0.1 naglc2p_L + UMP  (cytosol)
   Genes: ALG7

4. Dolichyl-phosphate beta-D-mannosyltransferase (DOLPMT), EC 2.4.1.83
   Dolichol_phosphate + GDP D mannose → Dolichyl phosphate D-mannose + GDP  (cytosol)
   Genes: DPM1

5. Dolichyl-phosphate-mannose-glycolipid alpha-mannosyltransferase (doldpglcnacglcnacman(manman)manmanman) (DOLPMT1), EC 2.4.1.130
   0.1 Dolichyl phosphate D-mannose + 0.1 m4mpdol_L → 0.1 Dolichol_phosphate + H + 0.1 alpha-D-Mannosyl)5-beta-D-mannosyl-diacetylchitobiosyldiphosphodolichol  (cytosol)
   Genes: GPI10

6. Dolichyl-phosphate-mannose-glycolipid alpha-mannosyltransferase (doldpglcnacglcnacman(man(man)manman)manmanman) (DOLPMT2), EC 2.4.1.130
   0.1 Dolichyl phosphate D-mannose + 0.1 alpha-D-Mannosyl)5-beta-D-mannosyl-diacetylchitobiosyldiphosphodolichol → 0.1 Dolichol_phosphate + H + 0.1 alpha-D-Mannosyl)6-beta-D-mannosyl-diacetylchitobiosyldiphosphodolichol  (cytosol)
   Genes: GPI10

Genes: STT3, WBP1, ALG7, PAP2, GPI10, DPM1